# Cardiolipin Biosynthesis CL(18:1(9Z)/18:1(9Z)/18:0/20:2(11Z,14Z)) (SMP0214624)

Organism: Homo sapiens
Category: Metabolic

## Reactions among these elements
1. Dihydroxyacetone phosphate + NADH => Glycerol 3-phosphate + NAD; catalyst: Glycerol-3-phosphate dehydrogenase [NAD(+)], cytoplasmic (GPD1)
2. Oleoyl-CoA + Glycerol 3-phosphate => Coenzyme A + LysoPA(18:1(9Z)/0:0); catalyst: Glycerol-3-phosphate acyltransferase (GPAM), glycerol-3-phosphate acyltransferase
3. LysoPA(18:1(9Z)/0:0) + Oleoyl-CoA => PA(18:1(9Z)/18:1(9Z)) + Coenzyme A; catalyst: 1-Acyl-sn-glycerol-3-phosphate acyltransferase epsilon (AGPAT5)
4. Cytidine triphosphate + PA(18:1(9Z)/18:1(9Z)) => Pyrophosphate + CDP-DG(18:1(9Z)/18:1(9Z)); catalyst: Phosphatidate cytidylyltransferase 2 (CDS2)
5. CDP-DG(18:1(9Z)/18:1(9Z)) + Glycerol 3-phosphate => PGP(18:1(9Z)/18:1(9Z)) + Cytidine monophosphate; catalyst: CDP-diacylglycerol--glycerol-3-phosphate 3-phosphatidyltransferase, mitochondrial (PGS1)

## Proteins
Glycerol-3-phosphate dehydrogenase [NAD(+)], cytoplasmic (GPD1, P21695); 1-Acyl-sn-glycerol-3-phosphate acyltransferase epsilon (AGPAT5, Q9NUQ2); Phosphatidate cytidylyltransferase 2 (CDS2, O95674); CDP-diacylglycerol--glycerol-3-phosphate 3-phosphatidyltransferase, mitochondrial (PGS1, Q32NB8); Phosphatidylglycerophosphatase and protein-tyrosine phosphatase 1 (PTPMT1, Q8WUK0); Cardiolipin synthase (CRLS1, Q9UJA2); Glycerol-3-phosphate acyltransferase

## Genes in the diagram
GPAM

## Metabolites
CDP-DG(18:1(9Z)/18:1(9Z)); Coenzyme A; Cytidine monophosphate; Cytidine triphosphate; Dihydroxyacetone phosphate; Glycerol 3-phosphate; Hydrogen Ion; LysoPA(18:1(9Z)/0:0); NAD; NADH; Oleoyl-CoA; PA(18:1(9Z)/18:1(9Z)); PG(16:0/16:0); PGP(18:1(9Z)/18:1(9Z)); Phosphate; Pyrophosphate; Water

## Summary
Cardiolipin (CL) is an important component of the inner mitochondrial membrane where it constitutes about 20% of the total lipid composition. It is essential for the optimal function of numerous enzymes that are involved in mitochondrial energy metabolism (Wikipedia). Cardiolipin biosynthesis occurs mainly in the mitochondria, but there also exists an alternative synthesis route for CDP-diacylglycerol that takes place in the endoplasmic reticulum. This second route may supplement this pathway. All membrane-localized enzymes are coloured dark green in the image. First, dihydroxyacetone phosphate (or glycerone phosphate) from glycolysis is used by the cytosolic enzyme glycerol-3-phosphate dehydrogenase [NAD(+)] to synthesize sn-glycerol 3-phosphate. Second, the mitochondrial outer membrane enzyme glycerol-3-phosphate acyltransferase esterifies an acyl-group to the sn-1 position of sn-glycerol 3-phosphate to form 1-acyl-sn-glycerol 3-phosphate (lysophosphatidic acid or LPA). Third, the enzyme 1-acyl-sn-glycerol-3-phosphate acyltransferase converts LPA into phosphatidic acid (PA or 1,2-diacyl-sn-glycerol 3-phosphate) by esterifying an acyl-group to the sn-2 position of the glycerol backbone. PA is then transferred to the inner mitochondrial membrane to continue cardiolipin synthesis. Fourth, magnesium-dependent phosphatidate cytidylyltransferase catalyzes the conversion of PA into CDP-diacylglycerol. Fifth, CDP-diacylglycerol--glycerol-3-phosphate 3-phosphatidyltransferase synthesizes phosphatidylglycerophosphate (PGP). Sixth, phosphatidylglycerophosphatase and protein-tyrosine phosphatase dephosphorylates PGP to form phosphatidylglycerol (PG). Last, cardiolipin synthase catalyzes the synthesis of cardiolipin by transferring a phosphatidyl group from a second CDP-diacylglycerol to PG. It requires a divalent metal cation cofactor.

## References
PMID 16678169, PMID 21173190, PMID 22409430, PMID 16460752, PMID 24549054, PMID 7772607, PMID 14702039, PMID 17974005